SRR9206125.asm1 (Gibbons-Lab/2021_microbiome_course_data): Pentose and glucuronate interconversions
Organism: an organism or community that the file does not name
3 reactions and 2 genes.
The model file names no subsystems; reactions are grouped by the subsystem or pathway that their identifiers have in BiGG, VMH, KEGG or MetaCyc, so a group may be only a fragment of its pathway.

1. Alpha-N-arabinofuranosidase
   Alpha-L-Arabinan (3 subunits) + 2 H2O -> 3 L-Arabinose  (extracellular space)
   Genes: k141_50_21

2. D-arabinitol transport in via proton symporter
   D-Arabitol [extracellular space] + H+ [extracellular space] -> D-Arabitol [cytosol] + H+ [cytosol]
   Genes: k141_70_203

3. D-arabitol dehydrogenase, EC 1.1.1.11
   D-Arabitol + NAD+ <-> H+ + NADH + D-Xylulose  (cytosol)